Cardiolipin Biosynthesis CL(14:0/18:0/20:1(11Z)/20:1(11Z)) (PW009259)

Organism: Saccharomyces cerevisiae S288C
Source: YMDB

Proteins
Probable 1-acyl-sn-glycerol-3-phosphate acyltransferase (SLC1, YDL052C, P33333); Glycerol-3-phosphate O-acyltransferase 1 (GPT1, YBL011W, P32784); Glycerol-3-phosphate O-acyltransferase 2 (GPT2, YKR067W, P36148); Lysophospholipid acyltransferase (ALE1, YOR175C, Q08548); CDP-diacylglycerol--glycerol-3-phosphate 3-phosphatidyltransferase (PGS1, YCL004W, P25578); Phosphatidate cytidylyltransferase (CDS1, YBR029C, P38221); Cardiolipin synthase (CRD1, YDL142C, Q07560); Lipase 5 (TGL5, YOR081C, Q12043); Lipase 4 (TGL4, YKR089C, P36165); Phosphatidylglycerophosphatase GEP4, mitochondrial (GEP4, YHR100C, P38812); Taz1p (N1NWI7); Cld1p (N1P9W4); Mitochondrial distribution and morphology protein 35 (MDM35, YKL053C-A, O60200); Mitochondrial distribution and morphology protein 10 (MDM10, YAL010C, P18409); Maintenance of mitochondrial morphology protein 1 (MMM1, YLL006W, P41800); Mitochondrial distribution and morphology protein 34 (MDM34, YGL219C, P53083); Phosphatidate cytidylyltransferase, mitochondrial (TAM41, YGR046W, P53230); Protein UPS1, mitochondrial (UPS1, YLR193C, Q05776); Lysophosphatidic acid:oleoyl-CoA acyltransferase 1 (LOA1, YPR139C, Q06508); Mitochondrial distribution and morphology protein 12 (MDM12, YOL009C, Q92328)

Metabolites
Coenzyme A; Glycerol 3-phosphate; Pyrophosphate; LPA(16:0/0:0); Cytidine triphosphate; Palmityl-CoA; Dihydroxyacetone phosphate; Cytidine monophosphate; NADPH; NADP; hexadec-2-enoyl-CoA; palmitoyl-CoA; hydron; water; phosphate; PA(16:0/16:1(9Z)); CL(14:0/18:0/20:1(11Z)/20:1(11Z)); 1-MLCL(0:0/16:0/16:0/16:0); 2-MLCL(16:0/16:0/16:0/0:0); CDP-DG(14:0/18:0); CDP-DG(20:1(11Z)/20:1(11Z)); PA(14:0/18:0); PGP(14:0/18:0); PG(14:0/18:0); Glycerone phosphate

Reactions of these enzymes among the pathway's metabolites
1. PA(14:0/18:0) + Hydrogen Ion + Cytidine triphosphate => Pyrophosphate + CDP-DG(14:0/18:0); enzyme: Phosphatidate cytidylyltransferase (CDS1), Phosphatidate cytidylyltransferase, mitochondrial (TAM41)
2. CDP-DG(14:0/18:0) + Glycerol 3-phosphate => PGP(14:0/18:0) + Hydrogen Ion + Cytidine monophosphate; enzyme: CDP-diacylglycerol--glycerol-3-phosphate 3-phosphatidyltransferase (PGS1)
3. PGP(14:0/18:0) + Water => Phosphate + PG(14:0/18:0); enzyme: Phosphatidylglycerophosphatase GEP4, mitochondrial (GEP4)
4. PG(14:0/18:0) + CDP-DG(20:1(11Z)/20:1(11Z)) => Cytidine monophosphate + Hydrogen Ion + CL(14:0/18:0/20:1(11Z)/20:1(11Z)); enzyme: Cardiolipin synthase (CRD1)
5. CL(14:0/18:0/20:1(11Z)/20:1(11Z)) => 1-MLCL(0:0/16:0/16:0/16:0); enzyme: Cld1p (N1P9W4)
6. 2-MLCL(16:0/16:0/16:0/0:0) => CL(14:0/18:0/20:1(11Z)/20:1(11Z)); enzyme: Taz1p (N1NWI7)